A KEGG organism pathway
Organism: Enterobacter sp. DSM 30060 (Prokaryotes > Bacteria > Enterobacteria > Enterobacter)
The steps and any description are KEGG's general ones. This genome's genes are matched to them by orthology.

[Reaction sequence 1 (genes listed for only part of it)]
Step 1: Palmitoyl-CoA => trans-Hexadec-2-enoyl-CoA. Palmitoyl-CoA + FAD <=> trans-Hexadec-2-enoyl-CoA + FADH2 (R01279, EC 1.3.99.-). Catalysed by acyl-CoA dehydrogenase: HWQ15_12765.
Step 2: trans-Hexadec-2-enoyl-CoA <=> (S)-3-Hydroxyhexadecanoyl-CoA. (S)-3-Hydroxyhexadecanoyl-CoA <=> trans-Hexadec-2-enoyl-CoA + H2O (R04738, EC 4.2.1.17). Catalysed by enoyl-CoA hydratase: HWQ15_18955; 3-hydroxyacyl-CoA dehydrogenase / enoyl-CoA hydratase / 3-hydroxybutyryl-CoA epimerase: fadJ (HWQ15_01135); 3-hydroxyacyl-CoA dehydrogenase / enoyl-CoA hydratase / 3-hydroxybutyryl-CoA epimerase / enoyl-CoA isomerase: fadB (HWQ15_07120).
Step 3: (S)-3-Hydroxyhexadecanoyl-CoA <=> 3-Oxopalmitoyl-CoA. (S)-3-Hydroxyhexadecanoyl-CoA + NAD+ <=> 3-Oxopalmitoyl-CoA + NADH + H+ (R04737, EC 1.1.1.35). Catalysed by 3-hydroxyacyl-CoA dehydrogenase / enoyl-CoA hydratase / 3-hydroxybutyryl-CoA epimerase: fadJ; 3-hydroxyacyl-CoA dehydrogenase / enoyl-CoA hydratase / 3-hydroxybutyryl-CoA epimerase / enoyl-CoA isomerase: fadB.
Step 4: 3-Oxopalmitoyl-CoA <=> Tetradecanoyl-CoA + Acetyl-CoA. Tetradecanoyl-CoA + Acetyl-CoA <=> CoA + 3-Oxopalmitoyl-CoA (R03991, EC 2.3.1.16). Catalysed by acetyl-CoA acyltransferase: fadI (HWQ15_01140), fadA (HWQ15_07125).
Step 5: Tetradecanoyl-CoA => trans-Tetradec-2-enoyl-CoA. Tetradecanoyl-CoA + FAD <=> trans-Tetradec-2-enoyl-CoA + FADH2 (R03990, EC 1.3.99.-). Catalysed by acyl-CoA dehydrogenase: HWQ15_12765.
Step 6: trans-Tetradec-2-enoyl-CoA <=> (S)-3-Hydroxytetradecanoyl-CoA. (S)-3-Hydroxytetradecanoyl-CoA <=> trans-Tetradec-2-enoyl-CoA + H2O (R04740, EC 4.2.1.17). Catalysed by enoyl-CoA hydratase: HWQ15_18955; 3-hydroxyacyl-CoA dehydrogenase / enoyl-CoA hydratase / 3-hydroxybutyryl-CoA epimerase: fadJ; 3-hydroxyacyl-CoA dehydrogenase / enoyl-CoA hydratase / 3-hydroxybutyryl-CoA epimerase / enoyl-CoA isomerase: fadB.
Step 7: (S)-3-Hydroxytetradecanoyl-CoA <=> 3-Oxotetradecanoyl-CoA. (S)-3-Hydroxytetradecanoyl-CoA + NAD+ <=> 3-Oxotetradecanoyl-CoA + NADH (R04739, EC 1.1.1.35). Catalysed by 3-hydroxyacyl-CoA dehydrogenase / enoyl-CoA hydratase / 3-hydroxybutyryl-CoA epimerase: fadJ; 3-hydroxyacyl-CoA dehydrogenase / enoyl-CoA hydratase / 3-hydroxybutyryl-CoA epimerase / enoyl-CoA isomerase: fadB.
Step 8: 3-Oxotetradecanoyl-CoA <=> Lauroyl-CoA + Acetyl-CoA. Lauroyl-CoA + Acetyl-CoA <=> CoA + 3-Oxotetradecanoyl-CoA (R03858, EC 2.3.1.16). Catalysed by acetyl-CoA acyltransferase: fadI, fadA.
Step 9: Lauroyl-CoA => 2-trans-Dodecenoyl-CoA. Lauroyl-CoA + FAD <=> 2-trans-Dodecenoyl-CoA + FADH2 (R03857, EC 1.3.99.-). Catalysed by acyl-CoA dehydrogenase: HWQ15_12765.
Step 10: 2-trans-Dodecenoyl-CoA <=> (S)-3-Hydroxydodecanoyl-CoA. (S)-3-Hydroxydodecanoyl-CoA <=> 2-trans-Dodecenoyl-CoA + H2O (R04170, EC 4.2.1.17). Catalysed by enoyl-CoA hydratase: HWQ15_18955; 3-hydroxyacyl-CoA dehydrogenase / enoyl-CoA hydratase / 3-hydroxybutyryl-CoA epimerase: fadJ; 3-hydroxyacyl-CoA dehydrogenase / enoyl-CoA hydratase / 3-hydroxybutyryl-CoA epimerase / enoyl-CoA isomerase: fadB.
Step 11: (S)-3-Hydroxydodecanoyl-CoA <=> 3-Oxododecanoyl-CoA. (S)-3-Hydroxydodecanoyl-CoA + NAD+ <=> 3-Oxododecanoyl-CoA + NADH + H+ (R04741, EC 1.1.1.35). Catalysed by 3-hydroxyacyl-CoA dehydrogenase / enoyl-CoA hydratase / 3-hydroxybutyryl-CoA epimerase: fadJ; 3-hydroxyacyl-CoA dehydrogenase / enoyl-CoA hydratase / 3-hydroxybutyryl-CoA epimerase / enoyl-CoA isomerase: fadB.
Step 12: 3-Oxododecanoyl-CoA <=> Decanoyl-CoA + Acetyl-CoA. Decanoyl-CoA + Acetyl-CoA <=> CoA + 3-Oxododecanoyl-CoA (R04742, EC 2.3.1.16). Catalysed by acetyl-CoA acyltransferase: fadI, fadA.
Step 13: Decanoyl-CoA => trans-Dec-2-enoyl-CoA. Decanoyl-CoA + FAD <=> trans-Dec-2-enoyl-CoA + FADH2 (R04754, EC 1.3.99.-). Catalysed by acyl-CoA dehydrogenase: HWQ15_12765.
Step 14: trans-Dec-2-enoyl-CoA <=> (S)-Hydroxydecanoyl-CoA. (S)-Hydroxydecanoyl-CoA <=> trans-Dec-2-enoyl-CoA + H2O (R04744, EC 4.2.1.17). Catalysed by enoyl-CoA hydratase: HWQ15_18955; 3-hydroxyacyl-CoA dehydrogenase / enoyl-CoA hydratase / 3-hydroxybutyryl-CoA epimerase: fadJ; 3-hydroxyacyl-CoA dehydrogenase / enoyl-CoA hydratase / 3-hydroxybutyryl-CoA epimerase / enoyl-CoA isomerase: fadB.
Step 15: (S)-Hydroxydecanoyl-CoA <=> 3-Oxodecanoyl-CoA. Reaction R04743. No gene is listed for this step.
Step 16: 3-Oxodecanoyl-CoA <=> Octanoyl-CoA + Acetyl-CoA. Octanoyl-CoA + Acetyl-CoA <=> CoA + 3-Oxodecanoyl-CoA (R03778, EC 2.3.1.16). Catalysed by acetyl-CoA acyltransferase: fadI, fadA.
Step 17: Octanoyl-CoA => trans-Oct-2-enoyl-CoA. Octanoyl-CoA + FAD <=> trans-Oct-2-enoyl-CoA + FADH2 (R03777, EC 1.3.99.-). Catalysed by acyl-CoA dehydrogenase: HWQ15_12765.
Step 18: trans-Oct-2-enoyl-CoA <=> (S)-3-Hydroxyoctanoyl-CoA. (S)-3-Hydroxyoctanoyl-CoA <=> trans-Oct-2-enoyl-CoA + H2O (R04746, EC 4.2.1.17). Catalysed by enoyl-CoA hydratase: HWQ15_18955; 3-hydroxyacyl-CoA dehydrogenase / enoyl-CoA hydratase / 3-hydroxybutyryl-CoA epimerase: fadJ; 3-hydroxyacyl-CoA dehydrogenase / enoyl-CoA hydratase / 3-hydroxybutyryl-CoA epimerase / enoyl-CoA isomerase: fadB.
Step 19: (S)-3-Hydroxyoctanoyl-CoA <=> 3-Oxooctanoyl-CoA. (S)-3-Hydroxyoctanoyl-CoA + NAD+ <=> 3-Oxooctanoyl-CoA + NADH + H+ (R04745, EC 1.1.1.35). Catalysed by 3-hydroxyacyl-CoA dehydrogenase / enoyl-CoA hydratase / 3-hydroxybutyryl-CoA epimerase: fadJ; 3-hydroxyacyl-CoA dehydrogenase / enoyl-CoA hydratase / 3-hydroxybutyryl-CoA epimerase / enoyl-CoA isomerase: fadB.
Step 20: 3-Oxooctanoyl-CoA <=> Hexanoyl-CoA + Acetyl-CoA. Hexanoyl-CoA + Acetyl-CoA <=> CoA + 3-Oxooctanoyl-CoA (R04747, EC 2.3.1.16). Catalysed by acetyl-CoA acyltransferase: fadI, fadA.
Step 21: Hexanoyl-CoA => trans-Hex-2-enoyl-CoA. Hexanoyl-CoA + FAD <=> trans-Hex-2-enoyl-CoA + FADH2 (R04751, EC 1.3.99.-). Catalysed by acyl-CoA dehydrogenase: HWQ15_12765.
Step 22: trans-Hex-2-enoyl-CoA <=> (S)-Hydroxyhexanoyl-CoA. (S)-Hydroxyhexanoyl-CoA <=> trans-Hex-2-enoyl-CoA + H2O (R04749, EC 4.2.1.17). Catalysed by enoyl-CoA hydratase: HWQ15_18955; 3-hydroxyacyl-CoA dehydrogenase / enoyl-CoA hydratase / 3-hydroxybutyryl-CoA epimerase: fadJ; 3-hydroxyacyl-CoA dehydrogenase / enoyl-CoA hydratase / 3-hydroxybutyryl-CoA epimerase / enoyl-CoA isomerase: fadB.
Step 23: (S)-Hydroxyhexanoyl-CoA <=> 3-Oxohexanoyl-CoA. (S)-Hydroxyhexanoyl-CoA + NAD+ <=> 3-Oxohexanoyl-CoA + NADH + H+ (R04748, EC 1.1.1.35). Catalysed by 3-hydroxyacyl-CoA dehydrogenase / enoyl-CoA hydratase / 3-hydroxybutyryl-CoA epimerase: fadJ; 3-hydroxyacyl-CoA dehydrogenase / enoyl-CoA hydratase / 3-hydroxybutyryl-CoA epimerase / enoyl-CoA isomerase: fadB.
Step 24: 3-Oxohexanoyl-CoA <=> Butanoyl-CoA + Acetyl-CoA. Acetyl-CoA + Butanoyl-CoA <=> CoA + 3-Oxohexanoyl-CoA (R01177, EC 2.3.1.16, 2.3.1.9). Catalysed by acetyl-CoA C-acetyltransferase: HWQ15_03655; acetyl-CoA acyltransferase: fadI, fadA.
Step 25: Butanoyl-CoA => Crotonoyl-CoA. Butanoyl-CoA + FAD <=> FADH2 + Crotonoyl-CoA (R01175, EC 1.3.99.-). Catalysed by acyl-CoA dehydrogenase: HWQ15_12765.
Step 26: Crotonoyl-CoA <=> (S)-3-Hydroxybutanoyl-CoA. (S)-3-Hydroxybutanoyl-CoA <=> Crotonoyl-CoA + H2O (R03026, EC 4.2.1.17). Catalysed by enoyl-CoA hydratase: HWQ15_18955; 3-hydroxyacyl-CoA dehydrogenase / enoyl-CoA hydratase / 3-hydroxybutyryl-CoA epimerase: fadJ; 3-hydroxyacyl-CoA dehydrogenase / enoyl-CoA hydratase / 3-hydroxybutyryl-CoA epimerase / enoyl-CoA isomerase: fadB.
Step 27: (S)-3-Hydroxybutanoyl-CoA <=> Acetoacetyl-CoA. (S)-3-Hydroxybutanoyl-CoA + NAD+ <=> Acetoacetyl-CoA + NADH + H+ (R01975, EC 1.1.1.35). Catalysed by 3-hydroxyacyl-CoA dehydrogenase / enoyl-CoA hydratase / 3-hydroxybutyryl-CoA epimerase: fadJ; 3-hydroxyacyl-CoA dehydrogenase / enoyl-CoA hydratase / 3-hydroxybutyryl-CoA epimerase / enoyl-CoA isomerase: fadB.
Step 28: Acetoacetyl-CoA <=> Acetyl-CoA. 2 Acetyl-CoA <=> CoA + Acetoacetyl-CoA (R00238, EC 2.3.1.16, 2.3.1.9). Catalysed by acetyl-CoA C-acetyltransferase: HWQ15_03655; acetyl-CoA acyltransferase: fadI, fadA.

[Further reactions]
  Hexadecanoic acid <=> Palmitoyl-CoA. ATP + Hexadecanoic acid + CoA <=> AMP + Palmitoyl-CoA + Diphosphate (R01280, EC 6.2.1.3). Catalysed by long-chain-fatty-acid---CoA ligase: fadD (HWQ15_21545).
  (S)-3-Hydroxybutanoyl-CoA <=> (R)-3-Hydroxybutanoyl-CoA (R03276, EC 5.1.2.3). Catalysed by 3-hydroxyacyl-CoA dehydrogenase / enoyl-CoA hydratase / 3-hydroxybutyryl-CoA epimerase: fadJ; 3-hydroxyacyl-CoA dehydrogenase / enoyl-CoA hydratase / 3-hydroxybutyryl-CoA epimerase / enoyl-CoA isomerase: fadB.
  Acyl-carrier protein + Long-chain fatty acid <=> Long-chain acyl-[acyl-carrier protein]. ATP + Long-chain fatty acid + Acyl-carrier protein <=> AMP + Diphosphate + Long-chain acyl-[acyl-carrier protein] (R01406, EC 6.2.1.20). Catalysed by acyl-[acyl-carrier-protein]-phospholipid O-acyltransferase / long-chain-fatty-acid--[acyl-carrier-protein] ligase: aas (HWQ15_03550).
  cis,cis-3,6-Dodecadienoyl-CoA <=> trans,cis-Lauro-2,6-dienoyl-CoA (R04756, EC 5.3.3.8). Catalysed by 3-hydroxyacyl-CoA dehydrogenase / enoyl-CoA hydratase / 3-hydroxybutyryl-CoA epimerase / enoyl-CoA isomerase: fadB.
  Primary alcohol <=> Aldehyde. Primary alcohol + NAD+ <=> Aldehyde + NADH + H+ (R00623, EC 1.1.1.1). Catalysed by alcohol dehydrogenase: fucO (HWQ15_07720); S-(hydroxymethyl)glutathione dehydrogenase / alcohol dehydrogenase: HWQ15_19215; acetaldehyde dehydrogenase / alcohol dehydrogenase: adhE (HWQ15_21055); alcohol dehydrogenase, propanol-preferring: adhP (HWQ15_19855).
  Oxidized rubredoxin => Reduced rubredoxin. 2 Reduced rubredoxin + NAD+ + H+ <=> 2 Oxidized rubredoxin + NADH (R02000, EC 1.18.1.3). Catalysed by 3-phenylpropionate/trans-cinnamate dioxygenase ferredoxin reductase component: HWQ15_04050.

Name of this pathway: Fatty acid degradation - Enterobacter sp. DSM 30060
KEGG pathway ens00071
Class: Metabolism > Lipid metabolism

[Modules complete in this genome]
  beta-Oxidation, acyl-CoA synthesis (M00086)
  beta-Oxidation (M00087)
